Latilactobacillus_curvatus_ELA214061_testmultiplegenomes (TheMEMOLab/SalmonMicrobialGenomeAtlas_SMGA): Exchange/demand reaction
Organism: Latilactobacillus curvatus
99 reactions.
The model file names no subsystems; reactions are grouped by the subsystem or pathway that their identifiers have in BiGG, VMH, KEGG or MetaCyc, so a group may be only a fragment of its pathway.

1. DM_atp_c_
   ATP + H2O => ADP + Phosphate + H+  (cytosol)

Boundary reactions, extracellular space, both ways: 1,2-Diacyl-sn-glycerol (dioctadecanoyl, n-C18:0); 26dap_M; 4-Hydroxybenzoate; Acetate; N-Acetyl-D-glucosamine; Adenosine; S-Ribosyl-L-homocysteine; L-Alanine; Allantoin; S-Adenosyl-L-methionine; D Arabinose; L-Arabinose; Arbutin; L-Arginine; ARSENOBETAINE C5H11AsO2; L-Asparagine; L-Aspartate; Biotin; Calcium; Cob(I)alamin; Cadmium; Cellobiose; Choline; Choline sulfate; Chorismate; Chloride; CO2; Co2+; L-Carnitine; Cytosine; ctbt; Copper; L-Cysteine; Dodecanoate (n-C12:0); Iron (Fe3+); Folate; D-Fructose; Galactitol; D-Glucosamine; butb; D-Glucose; D-Gluconate; L-Glutamine; L-Glutamate; Glycine; Glycine betaine; Glycerol; glycys; H+; Hydrogen; H2O; Mercury charged 2; L-Histidine; L-Isoleucine; Potassium; L-Leucine; L-Lysine; Maltose; D-Mannose; Methanol; D-Methionine; L-Methionine; L-methionine-R-sulfoxide; L-Methionine Sulfoxide; Magnesium; Manganese; D-Mannitol; Sodium; Nicotinate; O2; Ornithine; Pb; L-Phenylalanine; Protoheme; Phosphate; Pimelate; pnto_R; L-Proline; Putrescine; Pyridoxal; D-Ribose; Riboflavin; Salicin; D-Sorbitol; L-Serine; Spermidine; Sucrose; Thiamin; L-Threonine; Trehalose; L-Tryptophan; Tetradecanoate (n-C14:0); L-Tyrosine; Uracil; L-Valine; Xanthine; Zinc.

Boundary reactions, cytosol, both ways: Biomass: total.